One subsystem of AGORA2 Cutibacterium acnes C1, a genome-scale metabolic model of Cutibacterium acnes C1, version 2.01: 20 reactions and 9 genes.

1. S-adenosylmethione:2-demthylmenaquinole methyltransferase (menaquinone 8), EC 2.1.1.163
   2-Demethylmenaquinol 8 + S-Adenosyl-L-methionine => S-Adenosyl-L-homocysteine + H+ + Menaquinol 8  (cytosol)
   MetaNetX MNXR710

2. S-adenosylmethione:2-demthylmenaquinone methyltransferase (menaquinone 8)
   2-Demethylmenaquinone 8 + S-Adenosyl-L-methionine <=> S-Adenosyl-L-homocysteine + H+ + Menaquinone 8  (cytosol)
   Genes: 1234380.3.2059.peg
   MetaNetX MNXR68360

3. Chorismate pyruvate lyase, EC 4.1.3.40
   chorismate => 4-hydroxybenzoate + Pyruvate  (cytosol)
   MetaNetX MNXR1161

4. Hydroxybenzoate octaprenyltransferase, EC 2.5.1.39
   4-hydroxybenzoate + all-trans-Octaprenyl diphosphate => 3-Octaprenyl-4-hydroxybenzoate + Diphosphate  (cytosol)
   MetaNetX MNXR55621

5. Octaprenyl-hydroxybenzoate decarboxylase, EC 4.1.1.-
   3-Octaprenyl-4-hydroxybenzoate + H+ => 2-Octaprenylphenol + CO2  (cytosol)
   MetaNetX MNXR3978

6. 2-Octaprenylphenol hydroxylase (anaerobic)
   2-Octaprenylphenol + 2 ATP + 3 H2O + NAD+ => 2-Octaprenyl-6-hydroxyphenol + 2 ADP + 3 H+ + NADH + 2 phosphate  (cytosol)
   MetaNetX MNXR3981

7. 2-octaprenyl-6-hydroxyphenol methylase, EC 2.1.1.222, 2.1.1.64
   2-Octaprenyl-6-hydroxyphenol + S-Adenosyl-L-methionine => 2-Octaprenyl-6-methoxyphenol + S-Adenosyl-L-homocysteine + H+  (cytosol)
   MetaNetX MNXR3953

8. 2-octaprenyl-6-methoxyphenol hydroxylase (anaerobic), EC 1.14.13.-
   2-Octaprenyl-6-methoxyphenol + 2 ATP + 3 H2O + NAD+ => 2-Octaprenyl-6-methoxy-1,4-benzoquinol + 2 ADP + 3 H+ + NADH + 2 phosphate  (cytosol)

9. 2-Octaprenyl-6-methoxy-benzoquinol methylase, EC 2.1.1.201
   2-Octaprenyl-6-methoxy-1,4-benzoquinol + S-Adenosyl-L-methionine => 2-Octaprenyl-3-methyl-6-methoxy- 1,4-benzoquinol + S-Adenosyl-L-homocysteine + H+  (cytosol)
   MetaNetX MNXR69584

10. 2-Octaprenyl-3-methyl-6-methoxy-1,4-benzoquinol hydroxylase (anaerobic), EC 1.14.13.-
   2-Octaprenyl-3-methyl-6-methoxy- 1,4-benzoquinol + 2 ATP + 3 H2O + NAD+ => 2-Octaprenyl-3-methyl-5-hydroxy-6-methoxy-1,4-benzoquinol + 2 ADP + 3 H+ + NADH + 2 phosphate  (cytosol)
   MetaNetX MNXR69587

11. 3-Dimethylubiquinonol 3-methyltransferase, EC 2.1.1.64
   2-Octaprenyl-3-methyl-5-hydroxy-6-methoxy-1,4-benzoquinol + S-Adenosyl-L-methionine => S-Adenosyl-L-homocysteine + H+ + Ubiquinol-8  (cytosol)
   MetaNetX MNXR1632

12. isochorismate synthase, EC 5.4.99.6
   chorismate <=> Isochorismate  (cytosol)
   Genes: 1234380.3.983.peg
   MetaNetX MNXR3070

13. 2-succinyl-5-enolpyruvyl-6-hydroxy-3-cyclohexene-1-carboxylic-acid synthase, EC 2.2.1.9
   2-Oxoglutarate + H+ + Isochorismate => 2-Succinyl-5-enolpyruvyl-6-hydroxy-3-cyclohexene-1-carboxylate + CO2  (cytosol)
   Genes: 1234380.3.982.peg
   MetaNetX MNXR57284

14. 2-succinyl-6-hydroxy-2,4-cyclohexadiene-1-carboxylate synthase, EC 4.2.99.20
   2-Succinyl-5-enolpyruvyl-6-hydroxy-3-cyclohexene-1-carboxylate => 2-Succinyl-6-hydroxy-2,4-cyclohexadiene-1-carboxylate + Pyruvate  (cytosol)
   MetaNetX MNXR57288

15. O-succinylbenzoate-CoA synthase, EC 4.2.1.-
   2-Succinyl-6-hydroxy-2,4-cyclohexadiene-1-carboxylate => H2O + o-Succinylbenzoate  (cytosol)
   Genes: 1234380.3.981.peg
   MetaNetX MNXR4945

16. o-succinylbenzoate-CoA ligase, EC 6.2.1.26
   ATP + CoA + o-Succinylbenzoate => AMP + Diphosphate + O-Succinylbenzoyl-CoA  (cytosol)
   Genes: 1234380.3.985.peg
   MetaNetX MNXR4944

17. 1,4-dihydroxy-2-naphthoyl-CoA synthase
   H+ + O-Succinylbenzoyl-CoA => 1,4-Dihydroxy-2-naphthoyl-CoA + H2O  (cytosol)
   Genes: PAC1_RS04705

18. 1,4-dihydroxy-2-naphthoyl-CoA hydrolase
   1,4-Dihydroxy-2-naphthoyl-CoA + H2O => CoA + 1,4-Dihydroxy-2-naphthoate + H+  (cytosol)
   Genes: 1234380.3.860.peg

19. 1,4-dihydroxy-2-naphthoate octaprenyltransferase
   1,4-Dihydroxy-2-naphthoate + all-trans-Octaprenyl diphosphate => 2-Demethylmenaquinone 8 + CO2 + H+ + Diphosphate  (cytosol)
   Genes: 1234380.3.2067.peg

20. naphthoate synthase, EC 4.1.3.36
   O-Succinylbenzoyl-CoA => CoA + 1,4-Dihydroxy-2-naphthoate  (cytosol)
   Genes: 1234380.3.986.peg
   MetaNetX MNXR3857

Genes: 1234380.3.2059.peg, 1234380.3.2067.peg, PAC1_RS04705, 1234380.3.983.peg, 1234380.3.860.peg, 1234380.3.986.peg, 1234380.3.982.peg, 1234380.3.985.peg, 1234380.3.981.peg

Subsystem: Ubiquinone and other terpenoid-quinone biosynthesis